filtered-Reactions.tbl (DriesClose/Validation-PaRMMoSaHN): sucrose biosynthesis II
Organism: an organism or community that the file does not name
15 reactions and 6 genes.

reaction | equation | compartment | EC | gene rule | PMID
ATP:beta-D-glucose 6-phosphotransferase | beta-D-Glucose + ATP => H+ + ADP + beta-D-Glucose 6-phosphate | cytosol | 2.7.1.1, 2.7.1.2 | MAHDIM_11645 | -
alpha-D-Glucose 6-phosphate ketol-isomerase | D-glucose-6-phosphate <=> beta-D-Glucose 6-phosphate | cytosol | 5.3.1.9 | MAHDIM_12300 | -
beta-D-Glucose 6-phosphate ketol-isomerase | beta-D-Glucose 6-phosphate <=> D-fructose-6-phosphate | cytosol | 5.3.1.9 | MAHDIM_12300 | -
D-glucose-6-phosphate aldose-ketose-isomerase | D-glucose-6-phosphate <=> D-fructose-6-phosphate | cytosol | 5.3.1.9 | MAHDIM_12300 | -
1,4-alpha-D-Glucan:orthophosphate alpha-D-glucosyltransferase | Phosphate + Starch => Glucose-1-phosphate + Amylose | cytosol | 2.4.1.1 | MAHDIM_04265 | -
UTP:alpha-D-glucose-1-phosphate uridylyltransferase | UTP + Glucose-1-phosphate <=> PPi + UDP-glucose | cytosol | 2.7.7.64, 2.7.7.9 | MAHDIM_07615 | -
glycogen phosphorylase | Phosphate + branching glycogen <=> Glucose-1-phosphate + glycogen(n-1)branch | cytosol | 2.4.1.1 | MAHDIM_04265 | -
Amylomaltase (maltotriose) | Maltose + Amylotriose <=> D-Glucose + Maltotetraose | cytosol | 2.4.1.25, 2.4.1.3 | MAHDIM_08105 or MAHDIM_09455 | -
ATP:D-glucose 6-phosphotransferase | D-Glucose + ATP => H+ + ADP + D-glucose-6-phosphate | cytosol | 2.7.1.1, 2.7.1.2 | MAHDIM_11645 | -
Amylomaltase (maltotetraose) | Maltose + Maltotetraose <=> D-Glucose + Maltopentaose | cytosol | 2.4.1.25, 2.4.1.3 | MAHDIM_08105 or MAHDIM_09455 | -
Amylomaltase (maltopentaose) | Maltose + Maltopentaose <=> D-Glucose + Maltohexaose | cytosol | 2.4.1.25, 2.4.1.3 | MAHDIM_08105 or MAHDIM_09455 | -
Amylomaltase (maltohexaose) | Maltose + Maltohexaose <=> D-Glucose + Maltoheptaose | cytosol | 2.4.1.25, 2.4.1.3 | MAHDIM_08105 or MAHDIM_09455 | -
ATP:alpha-D-glucose 6-phosphotransferase | ATP + ALPHA-D-GLUCOSE => H+ + ADP + 6-O-phosphonato-alpha-D-glucopyranose | cytosol | 2.7.1.1, 2.7.1.2 | MAHDIM_11645 | -
alpha-D-Glucose 6-phosphate ketol-isomerase | 6-O-phosphonato-alpha-D-glucopyranose <=> 6-O-phosphonato-beta-D-fructofuranose | cytosol | 5.3.1.9 | MAHDIM_12300 | -
R06185 | Phosphate + Dextrin => Glucose-1-phosphate + Amylose | cytosol | 2.4.1.1 | MAHDIM_04265 | -